One subsystem of ecoli_k12_genome (kshitijtandon/fisabio-gapseq-workshop), a genome-scale metabolic model of an organism or community that the file does not name: 3 reactions and 2 genes.

1. 5,10-methylenetetrahydrofolate:NADP+ oxidoreductase, EC 1.5.1.5
   NADP + 5-10-Methylenetetrahydrofolate ⇌ NADPH + 5-10-Methenyltetrahydrofolate  (cytosol)
   Genes: NP_415062.1

2. 5,10-Methenyltetrahydrofolate 5-hydrolase(decyclizing), EC 3.5.4.9
   H2O + 5-10-Methenyltetrahydrofolate ⇌ H+ + 10-Formyltetrahydrofolate  (cytosol)
   Genes: NP_415062.1

3. 10-Formyltetrahydrofolate amidohydrolase, EC 3.5.1.10
   H2O + 10-Formyltetrahydrofolate → H+ + Formate + Tetrahydrofolate  (cytosol)
   Genes: NP_415748.1

Genes: NP_415748.1, NP_415062.1

Subsystem: formaldehyde oxidation VII (THF pathway)